modelManoli (SBGlab/Plastic_degradation_FLYCOP_II): Tyrosine, Tryptophan, and Phenylalanine Metabolism
Organism: Pseudomonas putida KT2440
18 reactions and 20 genes.
The model file names no subsystems; reactions are grouped by the subsystem or pathway that their identifiers have in BiGG, VMH, KEGG or MetaCyc, so a group may be only a fragment of its pathway.

1. 3 deoxy D arabino heptulosonate 7 phosphate synthetase, EC 2.5.1.54
   H2O + D Erythrose 4 phosphate + Phosphoenolpyruvate → Phosphate + 2 Dehydro 3 deoxy D arabino heptonate 7 phosphate  (cytosol)
   Genes: PP_3080 or PP_2324 or PP_1866

2. 3 dehydroquinate synthase, EC 4.2.3.4
   2 Dehydro 3 deoxy D arabino heptonate 7 phosphate → Phosphate + 3_Dehydroquinate  (cytosol)
   Genes: PP_5078

3. phenylalanine transaminase, EC 2.6.1.1, 2.6.1.5, 2.6.1.57
   2_Oxoglutarate + L_Phenylalanine ⇌ L_Glutamate + Phenylpyruvate  (cytosol)
   Genes: PP_1972 or PP_3590

4. tyrosine transaminase, EC 2.6.1.1, 2.6.1.5, 2.6.1.57
   2_Oxoglutarate + L_Tyrosine ⇌ 3 4 Hydroxyphenyl pyruvate + L_Glutamate  (cytosol)
   Genes: PP_1972 or PP_3590

5. shikimate dehydrogenase, EC 1.1.1.25, 1.1.1.282
   H + Nicotinamide adenine dinucleotide phosphate reduced + 3_Dehydroshikimate ⇌ NADP+ + Shikimate  (cytosol)
   Genes: PP_3002 or PP_0074 or PP_2406

6. shikimate kinase, EC 2.7.1.71
   ATP + Shikimate → ADP + H + Shikimate 5 phosphate  (cytosol)
   Genes: PP_5079

7. 3 phosphoshikimate 1 carboxyvinyltransferase, EC 2.5.1.19
   Phosphoenolpyruvate + Shikimate 5 phosphate ⇌ Phosphate + 5 O 1 Carboxyvinyl 3 phosphoshikimate  (cytosol)
   Genes: PP_1770

8. chorismate synthase, EC 4.2.3.5
   5 O 1 Carboxyvinyl 3 phosphoshikimate → Phosphate + chorismate  (cytosol)
   Genes: PP_1830

9. anthranilate synthase, EC 4.1.3.27
   chorismate + L_Glutamine → H + Pyruvate + L_Glutamate + Anthranilate  (cytosol)
   Genes: PP_0417 and PP_0420

10. anthranilate phosphoribosyltransferase, EC 2.4.2.18
   5 Phospho alpha D ribose 1 diphosphate + Anthranilate → Diphosphate + N 5 Phospho D ribosyl anthranilate  (cytosol)
   Genes: PP_0421

11. phosphoribosylanthranilate isomerase irreversible, EC 5.3.1.24
   N 5 Phospho D ribosyl anthranilate → 1 2 Carboxyphenylamino 1 deoxy D ribulose 5 phosphate  (cytosol)
   Genes: PP_1995

12. indole 3 glycerol phosphate synthase, EC 4.1.1.48
   H + 1 2 Carboxyphenylamino 1 deoxy D ribulose 5 phosphate → H2O + CO2 + C 3 Indolyl glycerol 3 phosphate  (cytosol)
   Genes: PP_0422

13. tryptophan synthase indoleglycerol phosphate, EC 4.2.1.20
   L_Serine + C 3 Indolyl glycerol 3 phosphate → H2O + L_Tryptophan + Glyceraldehyde 3 phosphate  (cytosol)
   Genes: PP_0082 and PP_0083

14. tryptophan synthase indoleglycerol phosphate, EC 4.1.2.8, 4.2.1.20
   C 3 Indolyl glycerol 3 phosphate → Glyceraldehyde 3 phosphate + Indole  (cytosol)
   Genes: PP_0082 and PP_0083

15. tryptophan synthase indole, EC 4.2.1.122, 4.2.1.20
   L_Serine + Indole → H2O + L_Tryptophan  (cytosol)
   Genes: PP_0082 and PP_0083

16. chorismate mutase, EC 5.4.99.5
   chorismate → Prephenate  (cytosol)
   Genes: PP_1769

17. prephenate dehydrogenase, EC 1.3.1.12
   NAD+ + Prephenate → 3 4 Hydroxyphenyl pyruvate + CO2 + Nicotinamide adenine dinucleotide reduced  (cytosol)
   Genes: PP_1770

18. prephenate dehydratase, EC 4.2.1.51, 4.2.1.91
   H + Prephenate → H2O + CO2 + Phenylpyruvate  (cytosol)
   Genes: PP_1769